Glutamate metabolism in Peptoniphilus indolicus ATCC 29427
Subsystem of EMBL GEMs Peptoniphilus indolicus ATCC 29427, a genome-scale metabolic model of Peptoniphilus indolicus ATCC 29427. It holds 4 reactions and 3 genes.
The model file names no subsystems; reactions are grouped by the subsystem or pathway that their identifiers have in BiGG, VMH, KEGG or MetaCyc, so a group may be only a fragment of its pathway.

1. Glutamine synthetase, EC 6.3.1.2
   ATP + L-Glutamate + Ammonium => ADP + L-Glutamine + H+ + Phosphate  (cytosol)
   Genes: WP_004821031.1

2. Glutaminase, EC 6.3.5.5
   L-Glutamine + H2O => L-Glutamate + Ammonium  (cytosol)
   Genes: WP_004819187.1

3. Glutamate dehydrogenase  NAD, EC 1.4.1.4
   L-Glutamate + H2O + Nicotinamide adenine dinucleotide => 2-Oxoglutarate + H+ + Nicotinamide adenine dinucleotide - reduced + Ammonium  (cytosol)
   Genes: WP_004819006.1

4. Glutamate dehydrogenase (NADP), EC 1.4.1.4
   L-Glutamate + H2O + Nicotinamide adenine dinucleotide phosphate <=> 2-Oxoglutarate + H+ + Nicotinamide adenine dinucleotide phosphate - reduced + Ammonium  (cytosol)
   Genes: WP_004819006.1

Genes: WP_004821031.1, WP_004819006.1, WP_004819187.1